AAA044D11_SEED_model (celawson87/reverseEcology): Reactions with no subsystem (part 1 of 2)
Organism: an organism or community that the file does not name
167 reactions and 145 genes.

1. aminopeptidase
   H+ + H2O + met-L-ala-L ⇌ L-Methionine + L-Alanine  (cytosol_0)
   Genes: AAA044D11_CDS_279 or AAA044D11_CDS_8 or AAA044D11_CDS_621

2. aminopeptidase
   H2O + ala-L-Thr-L ⇌ L-Threonine + L-Alanine  (cytosol_0)
   Genes: AAA044D11_CDS_621 or AAA044D11_CDS_279 or AAA044D11_CDS_8

3. aminopeptidase
   H2O + ala-L-glu-L ⇌ L-Glutamate + L-Alanine  (cytosol_0)
   Genes: AAA044D11_CDS_621 or AAA044D11_CDS_279 or AAA044D11_CDS_8

4. aminopeptidase
   H2O + gly-glu-L ⇌ L-Glutamate + Glycine  (cytosol_0)
   Genes: AAA044D11_CDS_621 or AAA044D11_CDS_279 or AAA044D11_CDS_8

5. 4-Hydroxy-L-glutamate:2-oxoglutarate aminotransferase, EC 2.6.1.23
   4-Hydroxy-L-glutamate + 2-Oxoglutarate ⇌ 4-Hydroxy-2-oxoglutarate + L-Glutamate  (cytosol_0)
   Genes: AAA044D11_CDS_240

6. 10-Formyltetrahydrofolate:L-glutamate ligase (ADP-forming), EC 6.3.2.17
   10-Formyltetrahydrofolate + ATP + L-Glutamate → H+ + Phosphate + ADP + 10-Formyl-THF-L-glutamate  (cytosol_0)
   Genes: AAA044D11_CDS_1072 and AAA044D11_CDS_1072

7. GramNegativeBiomass auto biomass
   0.010648 Dianteisoheptadecanoylphosphatidylglycerol + 0.00309647 FAD + 0.00309647 2-Demethylmenaquinone 8 + 0.241799 L-Isoleucine + 0.50987 Glycine + 0.010648 Diisoheptadecanoylphosphatidylethanolamine + 0.00309647 NADP + 0.427934 L-Alanine + Protein biosynthesis + 0.0761465 L-Cysteine + 0.010648 Diisoheptadecanoylphosphatidylglycerol + 0.00309647 Zn2+ + 0.0250106 core oligosaccharide lipid A + 35.5403 H2O + 0.127801 L-Methionine + 0.154519 L-Phenylalanine + 0.0141669 dGTP + 0.0250106 Peptidoglycan polymer (n subunits) + 0.120677 L-Tyrosine + 0.00309647 CoA + 0.010648 Dianteisoheptadecanoylphosphatidylethanolamine + 0.00309647 Siroheme + 0.135407 GTP + 0.00309647 Cl- + 0.00309647 5-Methyltetrahydrofolate + 0.184355 L-Proline + 0.0908319 UTP + 0.00309647 Tetrahydrofolate + 0.00309647 Cu2+ + 0.352233 L-Valine + 0.010648 Stearoylcardiolipin (B. subtilis) + 0.00309647 10-Formyltetrahydrofolate + 0.375389 L-Leucine + 0.00309647 Spermidine + 0.00309647 Mn2+ + 0.00309647 Mg + 0.200831 L-Aspartate + 0.211073 L-Threonine + 0.285438 L-Lysine + 0.00309647 Putrescine + 0.00309647 Sulfate + 0.010648 Phosphatidylglycerol dioctadecanoyl + 0.010648 Isoheptadecanoylcardiolipin (B. subtilis) + 0.0792636 L-Histidine + 0.0472019 L-Tryptophan + RNA transcription + 0.00309647 TPP + 0.200831 L-Asparagine + 0.0250106 Bactoprenyl diphosphate + 0.179456 L-Serine + 0.219088 L-Glutamine + DNA replication + 0.00309647 Riboflavin + 0.00309647 Ca2+ + 0.0141669 dCTP + 0.00309647 Fe2+ + 0.010648 Anteisoheptadecanoylcardiolipin (B. subtilis) + 0.00309647 GSH + 0.00309647 Pyridoxal phosphate + 0.00309647 NAD + 0.00309647 Calomide + 0.00309647 Menaquinone 8 + 0.0178763 TTP + 0.00309647 Co2+ + 0.00309647 K+ + 0.0178763 dATP + 0.00309647 Ubiquinone-8 + 40.1102 ATP + 0.00309647 fe3 + 0.00309647 ACP + 0.00309647 S-Adenosyl-L-methionine + 0.0841036 CTP + 0.010648 phosphatidylethanolamine dioctadecanoyl + 0.246697 L-Arginine + 0.00309647 Heme + 0.219088 L-Glutamate → 40 ADP + 0.0250106 Peptidoglycan polymer (n-1 subunits) + 0.00309647 Dimethylbenzimidazole + 40 H+ + 0.00309647 Cobinamide + 0.00309647 apo-ACP + Biomass + 0.484605 PPi + 39.9969 Phosphate  (cytosol_0)

8. Peptidoglycan subunit synthesis
   Peptidoglycan polymer (n-1 subunits) + Undecaprenyl-diphospho-N-acetylmuramoyl--N-acetylglucosamine-L-ala-D-glu-meso-2-6-diaminopimeloyl-D-ala-D-ala ⇌ Bactoprenyl diphosphate + Peptidoglycan polymer (n subunits)  (cytosol_0)
   Genes: AAA044D11_CDS_706

9. aminopeptidase, EC 3.4.13.18
   gly-asp-L + H2O ⇌ L-Aspartate + Glycine  (cytosol_0)
   Genes: AAA044D11_CDS_621 or AAA044D11_CDS_279 or AAA044D11_CDS_8

10. Gly-Cys aminopeptidase, EC 3.4.11.2
   Gly-Cys + H2O ⇌ L-Cysteine + Glycine  (cytosol_0)
   Genes: AAA044D11_CDS_621 or AAA044D11_CDS_279 or AAA044D11_CDS_8

11. aminopeptidase
   gly-asn-L + H2O ⇌ L-Asparagine + Glycine  (cytosol_0)
   Genes: AAA044D11_CDS_621 or AAA044D11_CDS_279 or AAA044D11_CDS_8

12. Gly-Leu aminopeptidase, EC 3.4.11.2
   Gly-Leu + H2O ⇌ L-Leucine + Glycine  (cytosol_0)
   Genes: AAA044D11_CDS_621 or AAA044D11_CDS_279 or AAA044D11_CDS_8

13. aminopeptidase, EC 3.4.13.18
   H2O + L-alanylglycine ⇌ L-Alanine + Glycine  (cytosol_0)
   Genes: AAA044D11_CDS_621 or AAA044D11_CDS_279 or AAA044D11_CDS_8

14. aminopeptidase, EC 3.4.13.18
   H2O + Gly-Gln ⇌ L-Glutamine + Glycine  (cytosol_0)
   Genes: AAA044D11_CDS_621 or AAA044D11_CDS_279 or AAA044D11_CDS_8

15. Gly-Phe aminopeptidase, EC 3.4.11.2
   Gly-Phe + H2O ⇌ L-Phenylalanine + Glycine  (cytosol_0)
   Genes: AAA044D11_CDS_621 or AAA044D11_CDS_279 or AAA044D11_CDS_8

16. Gly-Try aminopeptidase, EC 3.4.11.2
   H2O + Gly-Tyr ⇌ L-Tyrosine + Glycine  (cytosol_0)
   Genes: AAA044D11_CDS_621 or AAA044D11_CDS_279 or AAA044D11_CDS_8

17. aminopeptidase, EC 3.4.13.18
   Gly-Met + H2O ⇌ L-Methionine + Glycine  (cytosol_0)
   Genes: AAA044D11_CDS_621 or AAA044D11_CDS_279 or AAA044D11_CDS_8

18. thiazole phosphate synthesis
   ATP + 1-deoxy-D-xylulose5-phosphate + L-Tyrosine + L-Cysteine → 4-Hydroxy-benzylalcohol + AMP + 4-Methyl-5--2-phosphoethyl-thiazole + L-Alanine + H2O + CO2 + PPi  (cytosol_0)
   Genes: unknown genes and (AAA044D11_CDS_653 or AAA044D11_CDS_830) and unknown genes

19. aminopeptidase, EC 3.4.13.18
   H2O + ala-L-asp-L ⇌ L-Aspartate + L-Alanine  (cytosol_0)
   Genes: AAA044D11_CDS_621 or AAA044D11_CDS_279 or AAA044D11_CDS_8

20. aminopeptidase, EC 3.4.13.18
   H2O + Ala-His ⇌ L-Histidine + L-Alanine  (cytosol_0)
   Genes: AAA044D11_CDS_621 or AAA044D11_CDS_279 or AAA044D11_CDS_8

21. aminopeptidase, EC 3.4.13.18
   H2O + Ala-Gln ⇌ L-Glutamine + L-Alanine  (cytosol_0)
   Genes: AAA044D11_CDS_621 or AAA044D11_CDS_279 or AAA044D11_CDS_8

22. 10-methyl-trans-undec-2-enoyl-ACP:NAD+ oxidoreductase (A-specific), EC 1.3.1.0
   H+ + NADH + 10-methyl-trans-undec-2-enoyl-ACP → NAD + 10-methyl-undecanoyl-ACP  (cytosol_0)
   Genes: AAA044D11_CDS_786

23. 10-methyl-undecanoyl-ACP:malonyl-[acyl-carrier-protein] C-acyltransferase (decarboxylating), EC 2.3.1.0
   H+ + Malonyl-acyl-carrierprotein- + 10-methyl-undecanoyl-ACP → 12-methyl-3-oxo-tridecanoyl-ACP + ACP + CO2  (cytosol_0)
   Genes: unknown gene and AAA044D11_CDS_836

24. 2-methylpropionyl-CoA:[acyl-carrier-protein] transferase, EC 2.3.1.0
   ACP + Isobutyryl-CoA ⇌ CoA + isobutyryl-ACP  (cytosol_0)
   Genes: AAA044D11_CDS_833

25. 2-methylpropionyl-ACP:malonyl-[acyl-carrier-protein] C-acyltransferase (decarboxylating), EC 2.3.1.0
   H+ + Malonyl-acyl-carrierprotein- + isobutyryl-ACP → ACP + CO2 + 4-methyl-3-oxo-pentanoyl-ACP  (cytosol_0)
   Genes: unknown gene and AAA044D11_CDS_836

26. 13-methyl-tetra-decanoyl-ACP:[acyl-carrier-protein] transferase, EC 2.3.1.0
   13-methyl-tetra-decanoyl-ACP + CoA ⇌ ACP + fa3coa  (cytosol_0)
   Genes: AAA044D11_CDS_833

27. isopentadecanoyl-1-acylglycerol-3-phosphate O-acyltransferase, EC 2.3.1.51
   1-isopentadecanoyl-sn-glycerol 3-phosphate + fa3coa → 1,2-diisopentadecanoyl-sn-glycerol 3-phosphate + CoA  (cytosol_0)
   Genes: AAA044D11_CDS_800 or AAA044D11_CDS_350 or AAA044D11_CDS_369

28. 14-methyl-hexa-decanoyl-ACP:[acyl-carrier-protein] transferase, EC 2.3.1.0
   14-methyl-hexa-decanoyl-ACP + CoA ⇌ fa12coa + ACP  (cytosol_0)
   Genes: AAA044D11_CDS_833

29. anteisoheptadecanoyl-1-acylglycerol-3-phosphate O-acyltransferase, EC 2.3.1.51
   1-anteisoheptadecanoyl-sn-glycerol 3-phosphate + fa12coa → 1,2-dianteisoheptadecanoyl-sn-glycerol 3-phosphate + CoA  (cytosol_0)
   Genes: AAA044D11_CDS_800 or AAA044D11_CDS_350 or AAA044D11_CDS_369

30. stearyl-ACP:[acyl-carrier-protein] transferase, EC 2.3.1.3
   Octodecanoyl-ACP + CoA ⇌ ACP + strcoa  (cytosol_0)
   Genes: AAA044D11_CDS_833

31. stearoyl-1-acylglycerol-3-phosphate O-acyltransferase, EC 2.3.1.51
   1-octadecanoyl-sn-glycerol 3-phosphate + strcoa → 1,2-dioctadecanoyl-sn-glycerol 3-phosphate + CoA  (cytosol_0)
   Genes: AAA044D11_CDS_800 or AAA044D11_CDS_350 or AAA044D11_CDS_369

32. 3-methylbutanoyl-CoA:[acyl-carrier-protein] transferase, EC 2.3.1.0
   ACP + Isovaleryl-CoA ⇌ isovaleryl-ACP + CoA  (cytosol_0)
   Genes: AAA044D11_CDS_833

33. 3-methylbutanoyl-ACP:malonyl-[acyl-carrier-protein] C-acyltransferase (decarboxylating), EC 2.3.1.0
   H+ + isovaleryl-ACP + Malonyl-acyl-carrierprotein- → 5-methyl-3-oxo-hexanoyl-ACP + ACP + CO2  (cytosol_0)
   Genes: unknown gene and AAA044D11_CDS_836

34. 14-methyl-pentadecanoyl-ACP:[acyl-carrier-protein] transferase, EC 2.3.1.0
   14-methyl-pentadecanoyl-ACP + CoA ⇌ ACP + fa6coa  (cytosol_0)
   Genes: AAA044D11_CDS_833

35. isohexadecanoyl-1-acylglycerol-3-phosphate O-acyltransferase, EC 2.3.1.51
   1-isohexadecanoyl-sn-glycerol 3-phosphate + fa6coa → 1,2-diisohexadecanoyl-sn-glycerol 3-phosphate + CoA  (cytosol_0)
   Genes: AAA044D11_CDS_800 or AAA044D11_CDS_350 or AAA044D11_CDS_369

36. 12-methyl-tridecanoyl-ACP:[acyl-carrier-protein] transferase, EC 2.3.1.0
   12-methyl-tridecanoyl-ACP + CoA ⇌ ACP + fa1coa  (cytosol_0)
   Genes: AAA044D11_CDS_833

37. isotetradecanoyl-1-acylglycerol-3-phosphate O-acyltransferase, EC 2.3.1.51
   1-isotetradecanoyl-sn-glycerol 3-phosphate + fa1coa → CoA + 1,2-diisotetradecanoyl-sn-glycerol 3-phosphate  (cytosol_0)
   Genes: AAA044D11_CDS_800 or AAA044D11_CDS_350 or AAA044D11_CDS_369

38. 12-methyl-tetra-decanoyl-ACP:[acyl-carrier-protein] transferase, EC 2.3.1.0
   12-methyl-tetra-decanoyl-ACP + CoA ⇌ ACP + fa4coa  (cytosol_0)
   Genes: AAA044D11_CDS_833

39. anteisopentadecanoyl-1-acylglycerol-3-phosphate O-acyltransferase, EC 2.3.1.51
   fa4coa + 1-anteisopentadecanoyl-sn-glycerol 3-phosphate → 1,2-dianteisopentadecanoyl-sn-glycerol 3-phosphate + CoA  (cytosol_0)
   Genes: AAA044D11_CDS_800 or AAA044D11_CDS_350 or AAA044D11_CDS_369

40. 2-methylbutanoyl-CoA:[acyl-carrier-protein] transferase, EC 2.3.1.0
   ACP + 2-Methylbutyryl-CoA ⇌ 2-methylbutyryl-ACP + CoA  (cytosol_0)
   Genes: AAA044D11_CDS_833

41. 4-methyl-3-oxo-hexanoyl-ACP:malonyl-[acyl-carrier-protein] C-acyltransferase (decarboxylating), EC 2.3.1.0
   H+ + 2-methylbutyryl-ACP + Malonyl-acyl-carrierprotein- → 4-methyl-3-oxo-hexanoyl-ACP + ACP + CO2  (cytosol_0)
   Genes: unknown gene and AAA044D11_CDS_836

42. tetradecanoyl-ACP:[acyl-carrier-protein] transferase, EC 2.3.1.1
   CoA + Myristoyl-ACP ⇌ ACP + Myristoyl-CoA  (cytosol_0)
   Genes: AAA044D11_CDS_833

43. myristoyl-1-acylglycerol-3-phosphate O-acyltransferase, EC 2.3.1.51
   1-tetradecanoyl-sn-glycerol 3-phosphate + Myristoyl-CoA → 1,2-ditetradecanoyl-sn-glycerol 3-phosphate + CoA  (cytosol_0)
   Genes: AAA044D11_CDS_800 or AAA044D11_CDS_350 or AAA044D11_CDS_369

44. 15-methyl-hexa-decanoyl-ACP:[acyl-carrier-protein] transferase, EC 2.3.1.0
   15-methyl-hexa-decanoyl-ACP + CoA ⇌ ACP + fa11coa  (cytosol_0)
   Genes: AAA044D11_CDS_833

45. isoheptadecanoyl-1-acylglycerol-3-phosphate O-acyltransferase, EC 2.3.1.51
   fa11coa + 1-isoheptadecanoyl-sn-glycerol 3-phosphate → 1,2-diisoheptadecanoyl-sn-glycerol 3-phosphate + CoA  (cytosol_0)
   Genes: AAA044D11_CDS_800 or AAA044D11_CDS_350 or AAA044D11_CDS_369

46. 4-methyl-3-oxo-hexanoyl-ACP:NADP+ oxidoreductase, EC 1.1.1.0
   4-methyl-3-oxo-hexanoyl-ACP + H+ + NADPH ⇌ NADP + 4-methyl-3-hydroxy-hexanoyl-ACP  (cytosol_0)
   Genes: AAA044D11_CDS_415 or AAA044D11_CDS_995 or AAA044D11_CDS_419 or AAA044D11_CDS_785 or AAA044D11_CDS_215 or AAA044D11_CDS_992

47. 5-methyl-3-oxo-hexanoyl-ACP:NADP+ oxidoreductase, EC 1.1.1.0
   5-methyl-3-oxo-hexanoyl-ACP + H+ + NADPH ⇌ NADP + 5-methyl-3-hydroxy-hexanoyl-ACP  (cytosol_0)
   Genes: AAA044D11_CDS_415 or AAA044D11_CDS_995 or AAA044D11_CDS_419 or AAA044D11_CDS_785 or AAA044D11_CDS_215 or AAA044D11_CDS_992

48. 4-methyl-3-oxo-pentanoyl-ACP:NADP+ oxidoreductase, EC 1.1.1.0
   H+ + 4-methyl-3-oxo-pentanoyl-ACP + NADPH ⇌ NADP + 4-methyl-3-hydroxy-pentanoyl-ACP  (cytosol_0)
   Genes: AAA044D11_CDS_415 or AAA044D11_CDS_995 or AAA044D11_CDS_419 or AAA044D11_CDS_785 or AAA044D11_CDS_215 or AAA044D11_CDS_992

49. 12-methyl-3-oxo-tridecanoyl-ACP:NADP+ oxidoreductase, EC 1.1.1.0
   12-methyl-3-oxo-tridecanoyl-ACP + H+ + NADPH ⇌ NADP + 12-methyl-3-hydroxy-tridecanoyl-ACP  (cytosol_0)
   Genes: AAA044D11_CDS_415 or AAA044D11_CDS_995 or AAA044D11_CDS_419 or AAA044D11_CDS_785 or AAA044D11_CDS_215 or AAA044D11_CDS_992

50. NCAIR synthetase and NCAIR mutase
   ATP + AIR + H2CO3 → 5'-Phosphoribosyl-4-carboxy-5-aminoimidazole + H+ + Phosphate + ADP  (cytosol_0)
   Genes: AAA044D11_CDS_17 and AAA044D11_CDS_18

51. 3-Oxooctodecanoyl-ACP:malonyl-[acyl-carrier-protein] C-acyltransferase (decarboxylating), EC 2.3.1.0
   H+ + hexadecanoyl-acp + Malonyl-acyl-carrierprotein- → ACP + CO2 + 3-Oxooctodecanoyl-ACP  (cytosol_0)
   Genes: unknown gene and AAA044D11_CDS_836

52. 3-Hydroxyoctodecanoyl-ACP:NADP+ oxidoreductase, EC 1.1.1.0
   H+ + 3-Oxooctodecanoyl-ACP + NADPH ⇌ NADP + 3-Hydroxyoctodecanoyl-ACP  (cytosol_0)
   Genes: AAA044D11_CDS_415 or AAA044D11_CDS_995 or AAA044D11_CDS_419 or AAA044D11_CDS_785 or AAA044D11_CDS_215 or AAA044D11_CDS_992

53. D-Glucose-6-phosphate ketol-isomerase, EC 5.3.1.9
   D-glucose-6-phosphate ⇌ D-fructose-6-phosphate  (cytosol_0)
   Genes: AAA044D11_CDS_399

54. D-Mannose-6-phosphate ketol-isomerase, EC 5.3.1.8
   D-mannose-6-phosphate ⇌ D-fructose-6-phosphate  (cytosol_0)
   Genes: AAA044D11_CDS_122

55. ATP:D-fructose 6-phosphotransferase, EC 2.7.1.1
   ATP + D-Fructose ⇌ D-fructose-6-phosphate + ADP  (cytosol_0)
   Genes: AAA044D11_CDS_83

56. Glycolate oxidase
   2-Demethylmenaquinone 8 + Glycolate → Glyoxalate + 2-Demethylmenaquinol 8  (cytosol_0)
   Genes: AAA044D11_CDS_900 and AAA044D11_CDS_899 and unknown gene

57. aldehyde dehydrogenase (glyoxylate, NAD)
   H2O + Glyoxalate + NAD ⇌ 2 H+ + Oxalate + NADH  (cytosol_0)
   Genes: AAA044D11_CDS_725 or AAA044D11_CDS_25 or AAA044D11_CDS_507 or AAA044D11_CDS_26

58. Glycolate oxidase
   Ubiquinone-8 + Glycolate ⇌ Ubiquinol-8 + Glyoxalate  (cytosol_0)
   Genes: AAA044D11_CDS_900 and AAA044D11_CDS_899 and unknown gene

59. NAD kinase (dTTP), EC 2.7.1.23
   TTP + NAD ⇌ NADP + dTDP  (cytosol_0)
   Genes: AAA044D11_CDS_115

60. 12-methyl-trans-tetra-dec-2-enoyl-ACP:NAD+ oxidoreductase (A-specific), EC 1.3.1.0
   H+ + NADH + 12-methyl-trans-tetra-dec-2-enoyl-ACP → 12-methyl-tetra-decanoyl-ACP + NAD  (cytosol_0)
   Genes: AAA044D11_CDS_786

61. 12-methyl-tetra-decanoyl-ACP:malonyl-[acyl-carrier-protein] C-acyltransferase (decarboxylating), EC 2.3.1.0
   12-methyl-tetra-decanoyl-ACP + H+ + Malonyl-acyl-carrierprotein- → ACP + CO2 + 14-methyl-3-oxo-hexa-decanoyl-ACP  (cytosol_0)
   Genes: unknown gene and AAA044D11_CDS_836

62. 14-methyl-3-oxo-hexa-decanoyl-ACP:NADP+ oxidoreductase, EC 1.1.1.0
   H+ + 14-methyl-3-oxo-hexa-decanoyl-ACP + NADPH ⇌ 14-methyl-3-hydroxy-hexa-decanoyl-ACP + NADP  (cytosol_0)
   Genes: AAA044D11_CDS_415 or AAA044D11_CDS_995 or AAA044D11_CDS_419 or AAA044D11_CDS_785 or AAA044D11_CDS_215 or AAA044D11_CDS_992

63. myristoyl-lipoteichoic acid synthesis (n=24), linked, N-acetylglucosamine substituted, EC 2.7.8.-
   Myristoyllipoteichoic acid (n=24), linked, unsubstituted + 24 UDP-N-acetylglucosamine ⇌ 24 UDP + Myristoyllipoteichoic acid (n=24), linked, N-acetyl-D-glucosamine  (cytosol_0)
   Genes: AAA044D11_CDS_489 or AAA044D11_CDS_757

64. Undecaprenyl-diphospho-N-acetylmuramoyl-(N-acetylglucosamine)-, EC 6.3.1.2
   ATP + NH3 + Undecaprenyl-diphospho-N-acetylmuramoyl--N-acetylglucosamine-L-ala-D-glu-meso-2-6-diaminopimeloyl-D-ala-D-ala → H+ + Phosphate + Undecaprenyl-diphospho-N-acetylmuramoyl-(N-acetylglucosamine)-L-alanyl-D-glutaminyl-meso-2,6-diaminopimeloyl-D-alanyl-D-alanine + ADP  (cytosol_0)
   Genes: AAA044D11_CDS_366 or AAA044D11_CDS_916

65. Protein biosynthesis
   → Protein biosynthesis  (cytosol_0)
   Genes: AAA044D11_CDS_151 and AAA044D11_CDS_273 and AAA044D11_CDS_274 and AAA044D11_CDS_269 and AAA044D11_CDS_259 and AAA044D11_CDS_710 and AAA044D11_CDS_53 and AAA044D11_CDS_271 and AAA044D11_CDS_260 and AAA044D11_CDS_261 and unknown gene and AAA044D11_CDS_1009 and AAA044D11_CDS_1154 and AAA044D11_CDS_28 and AAA044D11_CDS_1086 and AAA044D11_CDS_407 and AAA044D11_CDS_253 and unknown gene and AAA044D11_CDS_265 and AAA044D11_CDS_823 and unknown gene and AAA044D11_CDS_283 and AAA044D11_CDS_1085 and unknown gene and AAA044D11_CDS_1162 and unknown gene and AAA044D11_CDS_276 and unknown gene and AAA044D11_CDS_434 and AAA044D11_CDS_288 and unknown gene and AAA044D11_CDS_688 and AAA044D11_CDS_289 and AAA044D11_CDS_245 and unknown gene and AAA044D11_CDS_1082 and unknown gene and AAA044D11_CDS_1083 and unknown gene and AAA044D11_CDS_282 and AAA044D11_CDS_258 and unknown genes and AAA044D11_CDS_708 and AAA044D11_CDS_266 and AAA044D11_CDS_267 and AAA044D11_CDS_617 and AAA044D11_CDS_252 and unknown gene and AAA044D11_CDS_263 and AAA044D11_CDS_272 and AAA044D11_CDS_268 and AAA044D11_CDS_1063 and AAA044D11_CDS_275 and unknown genes and AAA044D11_CDS_805 and unknown gene and AAA044D11_CDS_1073 and AAA044D11_CDS_244 and AAA044D11_CDS_463 and unknown gene and AAA044D11_CDS_257 and AAA044D11_CDS_264 and AAA044D11_CDS_819 and unknown gene and AAA044D11_CDS_284 and AAA044D11_CDS_711 and AAA044D11_CDS_246 and AAA044D11_CDS_562 and AAA044D11_CDS_1016 and AAA044D11_CDS_256 and unknown genes and AAA044D11_CDS_318 and AAA044D11_CDS_286 and AAA044D11_CDS_408

66. anteisoheptadecanoyl-lipoteichoic acid synthesis (n=24), linked, N-acetylglucosamine substituted, EC 2.7.8.-
   24 UDP-N-acetylglucosamine + Anteisoheptadecanoyllipoteichoic acid (n=24), linked, unsubstituted ⇌ 24 UDP + Anteisoheptadecanoyllipoteichoic acid (n=24), linked, N-acetyl-D-glucosamine  (cytosol_0)
   Genes: AAA044D11_CDS_489 or AAA044D11_CDS_757

67. trans-Octodec-2-enoyl-ACP:NAD+ oxidoreductase (A-specific), EC 1.3.1.0
   H+ + NADH + trans-Octodec-2-enoyl-ACP → Octodecanoyl-ACP + NAD  (cytosol_0)
   Genes: AAA044D11_CDS_786

68. DNA replication
   → DNA replication  (cytosol_0)
   Genes: AAA044D11_CDS_681 and AAA044D11_CDS_682 and AAA044D11_CDS_907 and unknown genes and AAA044D11_CDS_820 and (AAA044D11_CDS_1153 or AAA044D11_CDS_597) and AAA044D11_CDS_312 and AAA044D11_CDS_709 and AAA044D11_CDS_108 and unknown gene and AAA044D11_CDS_668 and AAA044D11_CDS_109 and AAA044D11_CDS_556 and AAA044D11_CDS_670 and AAA044D11_CDS_687 and AAA044D11_CDS_728 and AAA044D11_CDS_40 and AAA044D11_CDS_685 and unknown genes and AAA044D11_CDS_828 and AAA044D11_CDS_558

69. 13-methyl-trans-tetra-dec-2-enoyl-ACP:NAD+ oxidoreductase (A-specific), EC 1.3.1.0
   H+ + NADH + 13-methyl-trans-tetra-dec-2-enoyl-ACP → 13-methyl-tetra-decanoyl-ACP + NAD  (cytosol_0)
   Genes: AAA044D11_CDS_786

70. 13-methyl-tetra-decanoyl-ACP:malonyl-[acyl-carrier-protein] C-acyltransferase (decarboxylating), EC 2.3.1.0
   13-methyl-tetra-decanoyl-ACP + H+ + Malonyl-acyl-carrierprotein- → 15-methyl-3-oxo-hexa-decanoyl-ACP + ACP + CO2  (cytosol_0)
   Genes: unknown gene and AAA044D11_CDS_836

71. 15-methyl-3-oxo-hexa-decanoyl-ACP:NADP+ oxidoreductase, EC 1.1.1.0
   15-methyl-3-oxo-hexa-decanoyl-ACP + H+ + NADPH ⇌ NADP + 15-methyl-3-hydroxy-hexa-decanoyl-ACP  (cytosol_0)
   Genes: AAA044D11_CDS_415 or AAA044D11_CDS_995 or AAA044D11_CDS_419 or AAA044D11_CDS_785 or AAA044D11_CDS_215 or AAA044D11_CDS_992

72. 1-octadec-7-enoyl-sn-glycerol 3-phosphate O-acyltransferase (n-C18:1), EC 2.3.1.51
   1-octadec-11-enoyl-sn-glycerol 3-phosphate + Octadecenoyl-ACP → ACP + 1,2-dioctadec-11-enoyl-sn-glycerol 3-phosphate  (cytosol_0)
   Genes: AAA044D11_CDS_800 or AAA044D11_CDS_350 or AAA044D11_CDS_369

73. 6-methyl-trans-oct-2-enoyl-ACP:NAD+ oxidoreductase (A-specific), EC 1.3.1.0
   H+ + NADH + 6-methyl-trans-oct-2-enoyl-ACP → 6-methyl-octanoyl-ACP + NAD  (cytosol_0)
   Genes: AAA044D11_CDS_786

74. 6-methyl-octanoyl-ACP:malonyl-[acyl-carrier-protein] C-acyltransferase (decarboxylating), EC 2.3.1.0
   H+ + 6-methyl-octanoyl-ACP + Malonyl-acyl-carrierprotein- → ACP + CO2 + 8-methyl-3-oxo-decanoyl-ACP  (cytosol_0)
   Genes: unknown gene and AAA044D11_CDS_836

75. 8-methyl-3-oxo-decanoyl-ACP:NADP+ oxidoreductase, EC 1.1.1.0
   H+ + 8-methyl-3-oxo-decanoyl-ACP + NADPH ⇌ NADP + 8-methyl-3-hydroxy-decanoyl-ACP  (cytosol_0)
   Genes: AAA044D11_CDS_415 or AAA044D11_CDS_995 or AAA044D11_CDS_419 or AAA044D11_CDS_785 or AAA044D11_CDS_215 or AAA044D11_CDS_992

76. 1-tetradecanoyl-sn-glycerol 3-phosphate O-acyltransferase (n-C12:0), EC 2.3.1.51
   1-dodecanoyl-sn-glycerol 3-phosphate + Dodecanoyl-ACP → 1,2-didodecanoyl-sn-glycerol 3-phosphate + ACP  (cytosol_0)
   Genes: AAA044D11_CDS_800 or AAA044D11_CDS_350 or AAA044D11_CDS_369

77. 10-methyl-trans-dodec-2-enoyl-ACP:NAD+ oxidoreductase (A-specific), EC 1.3.1.0
   H+ + NADH + 10-methyl-trans-dodec-2-enoyl-ACP → 10-methyl-dodecanoyl-ACP + NAD  (cytosol_0)
   Genes: AAA044D11_CDS_786

78. 10-methyl-dodecanoyl-ACP:malonyl-[acyl-carrier-protein] C-acyltransferase (decarboxylating), EC 2.3.1.0
   10-methyl-dodecanoyl-ACP + H+ + Malonyl-acyl-carrierprotein- → ACP + CO2 + 12-methyl-3-oxo-tetra-decanoyl-ACP  (cytosol_0)
   Genes: unknown gene and AAA044D11_CDS_836

79. 12-methyl-3-oxo-tetra-decanoyl-ACP:NADP+ oxidoreductase, EC 1.1.1.0
   H+ + 12-methyl-3-oxo-tetra-decanoyl-ACP + NADPH ⇌ 12-methyl-3-hydroxy-tetra-decanoyl-ACP + NADP  (cytosol_0)
   Genes: AAA044D11_CDS_415 or AAA044D11_CDS_995 or AAA044D11_CDS_419 or AAA044D11_CDS_785 or AAA044D11_CDS_215 or AAA044D11_CDS_992